Vitamin B6 metabolism in Pseudomonas putida GB 1
Subsystem of AGORA2 Pseudomonas putida GB 1, a genome-scale metabolic model of Pseudomonas putida GB 1, version 2.01. It holds 13 reactions and 15 genes.
Reactions are grouped by the subsystem they have in other AGORA2 strains.

1. Erythrose 4-phosphate dehydrogenase (E4PD), EC 1.2.1.72
   D-Erythrose 4-phosphate + H2O + NAD+ ⇌ 4-Phospho-D-erythronate + 2 H+ + NADH  (cytoplasm)
   Genes: 76869.5.1014.peg

2. Erythronate 4-phosphate (4per) dehydrogenase (PERD), EC 1.1.1.290
   4-Phospho-D-erythronate + NAD+ ⇌ H+ + NADH + 2-Oxo-3-hydroxy-4-phosphobutanoate  (cytoplasm)
   Genes: 76869.5.1661_3.peg or 76869.5.2546_4.peg or 76869.5.3892_4.peg or 76869.5.4137_4.peg or 76869.5.5207_4.peg or 76869.5.806_4.peg

3. O-Phospho-4-hydroxy-L-threonine:2-oxoglutarate aminotransferase (OHPBAT), EC 2.6.1.52
   L-glutamate + 2-Oxo-3-hydroxy-4-phosphobutanoate ⇌ 2-Oxoglutarate + O-Phospho-4-hydroxy-L-threonine  (cytoplasm)
   Genes: 76869.5.1365.peg

4. 4-Hydroxy-L-threonine synthase (4HTHRS), EC 4.2.3.1
   H2O + O-Phospho-4-hydroxy-L-threonine → 4-Hydroxy-L-threonine + phosphate  (cytoplasm)
   Genes: PPUTGB1_RS05510

5. NAD-dependent threonine 4-phosphate dehydrogenase (PHTHRDH), EC 1.1.1.262
   NAD+ + O-Phospho-4-hydroxy-L-threonine ⇌ 2-Amino-3-oxo-4-phosphonooxybutyrate + H+ + NADH  (cytoplasm)
   Genes: 76869.5.441_6.peg

6. pyridoxine 5-phosphate synthase (PDX5PSYN), EC 2.6.99.2
   3-Amino-2-oxopropyl phosphate + 1-deoxy-D-xylulose 5-phosphate → 2 H2O + H+ + Pyridoxine 5-phosphate + phosphate  (cytoplasm)
   Genes: 76869.5.4374.peg

7. Pyridoxine 5-Phosphate Oxidase (PDX5PO), EC 1.4.3.5
   O2 + Pyridoxine 5-phosphate → Hydrogen peroxide + Pyridoxal 5-phosphate  (cytoplasm)
   Genes: 76869.5.4289.peg

8. pyridoxine 5-phosphate oxidase (anaerboic (PDX5PO2), EC 1.4.3.5
   NAD+ + Pyridoxine 5-phosphate → H+ + NADH + Pyridoxal 5-phosphate  (cytoplasm)

9. Pyridoxine biosynthesis glutamine amidotransferase (PLPS), EC 2.4.2.-
   Glyceraldehyde 3-phosphate + L-glutamine + D-ribulose 5-phosphate(2-) → L-glutamate + 3 H2O + H+ + phosphate + Pyridoxal 5-phosphate  (cytoplasm)

10. Pyridoxamine Kinase (PYDAMK), EC 2.7.1.35
   ATP + Pyridoxamine → ADP + H+ + Pyridoxamine 5-phosphate  (cytoplasm)
   Genes: PPUTGB1_RS27290

11. Pyridoxamine 5-Phosphate Oxidase (PYAM5POr), EC 1.4.3.5
   H2O + O2 + Pyridoxamine 5-phosphate → Hydrogen peroxide + Ammonium + Pyridoxal 5-phosphate  (cytoplasm)
   Genes: PPUTGB1_RS21695

12. Pyridoxal Kinase (PYDXK), EC 2.7.1.35
   ATP + Pyridoxal → ADP + H+ + Pyridoxal 5-phosphate  (cytoplasm)
   Genes: 76869.5.5408_11.peg

13. Pyridoxine Kinase (PYDXNK), EC 2.7.1.35
   ATP + Pyridoxine → ADP + H+ + Pyridoxine 5-phosphate  (cytoplasm)
   Genes: PPUTGB1_RS27290

Genes: PPUTGB1_RS05510, 76869.5.1014.peg, 76869.5.1365.peg, 76869.5.4289.peg, 76869.5.4374.peg, 76869.5.1661_3.peg, 76869.5.2546_4.peg, 76869.5.3892_4.peg, 76869.5.4137_4.peg, 76869.5.5207_4.peg, 76869.5.806_4.peg, 76869.5.441_6.peg, PPUTGB1_RS21695, PPUTGB1_RS27290, 76869.5.5408_11.peg